ah1_transposed_filled_constrained (YahyaFarooqi/AntiGEM): genome-scale metabolic model of Bacillus subtilis subsp. subtilis str. 168
File ah1_transposed_filled_constrained.xml in the GitHub repository YahyaFarooqi/AntiGEM.

The model has 352 reactions, 360 metabolites and 353 genes. Metabolites by compartment: cytosol 338, extracellular space 22.
The model file names no subsystems; reactions are grouped by the subsystem or pathway that their identifiers have in BiGG, VMH, KEGG or MetaCyc, so a group may be only a fragment of its pathway.

Subsystems (reactions, genes):
- Lipids: 28, 21
- Nucleotide Salvage Pathway: 28, 26
- Cofactor and Prosthetic Group Biosynthesis: 24, 24
- Exchange and demand reactions: 17, 0
- Membrane Lipid Metabolism: 17, 10
- Cell Envelope Biosynthesis: 17, 18
- Purine and Pyrimidine Biosynthesis: 16, 15
- Valine, leucine, and isoleucine metabolism: 15, 14
- Tyrosine, Tryptophan, and Phenylalanine Metabolism: 12, 13
- Transport: 11, 16
- Glycolysis / Gluconeogenesis: 10, 14
- Arginine and proline metabolism: 10, 15
- Amino acids and related molecules: 9, 10
- Threonine and Lysine Metabolism: 9, 11
- Cell wall: 9, 13
- Folate Metabolism: 8, 10
- Transport, extracellular: 8, 4
- Histidine metabolism: 7, 6
- Citric Acid Cycle: 7, 12
- Methionine Metabolism: 7, 6
- Fatty acid synthesis: 7, 9
- Fatty Acid Degradation: 5, 9
- Alternate Carbon Metabolism: 5, 4
- Pentose phosphate pathway: 5, 4
- Alanine and Aspartate Metabolism: 4, 6
- Glycine and Serine Metabolism: 4, 4
- Nucleotides and nucleic acids: 4, 6
- Purine metabolism: 3, 2
- Membrane bioenergetics: 3, 10
- Valine, leucine and isoleucine degradation: 3, 4
- Pyruvate metabolism: 2, 2
- Nitrogen metabolism: 2, 1
- Coenzymes and prosthetic groups: 2, 2
- Biomass and maintenance functions: 2, 0
- Oxidative Phosphorylation: 2, 12
- Nucleotide Metabolism: 2, 2
- Terpenoid backbone biosynthesis: 2, 0
- Teichoic acid biosynthesis: 2, 3
- Glutamate metabolism: 2, 3
- Anaplerotic Reactions: 2, 2
- Ubiquinone and other terpenoid-quinone biosynthesis: 1, 1
- Methane metabolism: 1, 4
- Fructose and mannose metabolism: 1, 2
- Carbohydrate Metabolism: 1, 1
- Sulfur metabolism: 1, 1
- Alternate Carbon, Butanediol Metabolism: 1, 7
- Purine metabolism (De novo): 1, 2
- Glycerolipid metabolism: 1, 2
- ROS Detoxification: 1, 3
- Cholesterol metabolism: 1, 0
- Folate biosynthesis: 1, 1
- Butanoate metabolism: 1, 0
- Glycerophospholipid metabolism: 1, 1
- Pyrimidine metabolism: 1, 1
- Nucleotides: 1, 1
- Carbohydrates and related molecules: 1, 3
- Phosphate and sulfur: 1, 2
- Aminosugars metabolism: 1, 2
- UREA CYCLE: 1, 3
- Glyoxylate and dicarboxylate metabolism: 1, 3

Biomass reaction B subtilis biomass  demand: 0.000367 10-Formyltetrahydrofolate + 0.266902 L-Alanine + 0.00467 AMP + 0.193021 L-Arginine + 0.147987 L-Asparagine + 0.148014 L-Aspartate + 105.053 ATP + 0.003205 Calcium + 5e-06 Cardiolipin B subtilis + 0.000251 CDP + 0.001042 CMP + 0.038902 CTP + 0.05699 L-Cysteine + 0.00011 Diglucosyl 1 2 diacylglycerol + 0.022982 DATP + 0.01738 DCTP + 0.017398 DGTP + 0.022899 DTTP + 0.00345 Iron (Fe3+) + 0.00018 GDP + 0.260335 L-Glutamine + 0.260378 L-Glutamate + 0.408288 Glycine + 0.000503 GMP + 0.003624 Glycerol teichoic acid n45 unlinked unsubstituted + 0.002347 Glycerol teichoic acid n45 unlinked D ala substituted + 0.001819 Glycerol teichoic acid n45 unlinked glucose substituted + 0.062667 GTP + 105 H2O + 0.081739 L-Histidine + 0.269905 L-Isoleucine + 0.706312 Potassium + 0.346445 L-Leucine + 7e-06 Lipoteichoic acid n24 linked glucose substituted + 6e-06 Lipoteichoic acid n24 linked N acetyl D glucosamine + 1.8e-05 Lipoteichoic acid n24 linked D alanine substituted + 1.5e-05 Lipoteichoic acid n24 linked unsubstituted + 0.323093 L-Lysine + 2.2e-05 Lysylphophatidylglycerol + 8.6e-05 Monoglucosyl 1 2 diacylglycerol + 0.113326 L-Methionine + 0.101714 Magnesium + 0.000266 Menaquinol 7 + 0.016164 Nicotinamide adenine dinucleotide + 0.000934 Nicotinamide adenine dinucleotide phosphate + 0.000216 Nicotinamide adenine dinucleotide phosphate - reduced + 0.101817 Peptidoglycan subunit of Bacillus subtilis + 0.000176 Phosphatidylglycerol B subtils + 0.175939 L-Phenylalanine + 0.000918 Diphosphate + 0.160642 L-Proline + 0.00056 Phosphatidylethanolamine B subtilis + 0.216213 L-Serine + 6.6e-05 Triglucosyl 1 2 diacylglycerol + 0.003112 Minor teichoic acid acetylgalactosamine glucose phosphate n30 + 0.186317 L-Threonine + 0.054336 L-Tryptophan + 0.110824 L-Tyrosine + 0.041501 UTP + 0.306734 L-Valine => 104.997 ADP + 105 H+ + 104.986 Phosphate